dimethyl sulfide biosynthesis from methionine in an organism or community that the file does not name
Subsystem of GCA_002222615.2 (dienerlab/2026_strain_course), a genome-scale metabolic model of an organism or community that the file does not name. It holds 4 reactions and 6 genes.

1. L-methionine methanethiol-lyase (deaminating;2-oxobutanoate-forming) (rxn00456_c0), EC 4.4.1.11
   H2O + L-Methionine => NH3 + MTTL + 2-Oxobutyrate  (cytosol)
   Genes: CP022412_2_1285 or CP022412_2_3471

2. Selenomethionine methanethiol-lyase (deaminating) (rxn03263_c0), EC 4.4.1.1, 4.4.1.28
   H2O + Selenomethionine <=> NH3 + 2-Oxobutyrate + Methaneselenol  (cytosol)
   Genes: CP022412_2_1285 or CP022412_2_1404 or CP022412_2_3005 or CP022412_2_3380 or CP022412_2_3471 or CP022412_2_3586

3. L-methionine methanethiol-lyase (rxn14359_c0), EC 4.4.1.11
   L-Methionine <=> MTTL + 2-Aminobut-2-enoate  (cytosol)
   Genes: CP022412_2_1285 or CP022412_2_3471

4. 2-Aminobut-2-enoate aminohydrolase (spontaneous) (rxn14167_c0), EC 4.4.1.1, 4.4.1.28
   H2O + 2-Aminobut-2-enoate => NH3 + 2-Oxobutyrate  (cytosol)
   Genes: CP022412_2_1285 or CP022412_2_1404 or CP022412_2_3005 or CP022412_2_3380 or CP022412_2_3471 or CP022412_2_3586

Genes: CP022412_2_1285, CP022412_2_3471, CP022412_2_1404, CP022412_2_3005, CP022412_2_3380, CP022412_2_3586